De Novo Triacylglycerol Biosynthesis TG(22:0/20:4(8Z,11Z,14Z,17Z)/20:3(8Z,11Z,14Z)) (SMP0036262, PW037164)

Organism: Homo sapiens
Category: Metabolic

Summary
A triglyceride (TG, triacylglycerol, TAG, or triacylglyceride) is an ester derived from glycerol and three fatty acids. Triglycerides are the main constituents of body fat in humans and other animals, as well as vegetable fat. They are also present in the blood to enable the bidirectional transference of adipose fat and blood glucose from the liver, and are a major component of human skin oils. (Wikipedia) De novo biosynthesis of triglycerides is also known as the phosphatidic acid pathway, and it is mainly associated with the liver and adipose tissue. All membrane-localized enzymes are coloured dark green in the image. First, dihydroxyacetone phosphate (or glycerone phosphate) from glycolysis is used by the cytosolic enzyme glycerol-3-phosphate dehydrogenase [NAD(+)] to synthesize sn-glycerol 3-phosphate. Second, the mitochondrial outer membrane enzyme glycerol-3-phosphate acyltransferase esterifies an acyl-group to the sn-1 position of sn-glycerol 3-phosphate to form 1-acyl-sn-glycerol 3-phosphate (lysophosphatidic acid or LPA). The next three steps are localized to the endoplasmic reticulum membrane. The enzyme 1-acyl-sn-glycerol-3-phosphate acyltransferase converts LPA into phosphatidic acid (1,2-diacyl-sn-glycerol 3-phosphate) by esterifying an acyl-group to the sn-2 position of the glycerol backbone. Next, magnesium-dependent phosphatidate phosphatase catalyzes the conversion of phosphatidic acid into diacylglycerol. Last, the enzyme diacylglycerol O-acyltransferase synthesizes triacylglycerol from diacylglycerol and a fatty acyl-CoA.

Reactions
1. NADH + Dihydroxyacetone phosphate + Hydrogen Ion => NAD + Glycerol 3-phosphate; enzyme: Glycerol-3-phosphate dehydrogenase [NAD(+)], cytoplasmic (GPD1)
2. Docosanoyl-CoA + Glycerol 3-phosphate => Coenzyme A + LPA(22:0/0:0); enzyme: Glycerol-3-phosphate acyltransferase 1, mitochondrial (GPAM)
3. Eicosatetraenoyl-CoA + LPA(22:0/0:0) => Coenzyme A + PA(22:0/20:4(8Z,11Z,14Z,17Z)); enzyme: 1-acyl-sn-glycerol-3-phosphate acyltransferase alpha (AGPAT1)
4. Water + PA(22:0/20:4(8Z,11Z,14Z,17Z)) => Phosphate + DG(22:0/20:4(8Z,11Z,14Z,17Z)/0:0); enzyme: Phosphatidate phosphatase LPIN1 (LPIN1)
5. Dihomo-gamma-Linolenoyl-CoA + DG(22:0/20:4(8Z,11Z,14Z,17Z)/0:0) => Coenzyme A + TG(22:0/20:4(8Z,11Z,14Z,17Z)/20:3(8Z,11Z,14Z)); enzyme: Diacylglycerol O-acyltransferase 1 (DGAT1)

Linked pathways
Glycolysis via Dihydroxyacetone phosphate

Proteins
Glycerol-3-phosphate acyltransferase 1, mitochondrial (GPAM, Q9HCL2); Glycerol-3-phosphate dehydrogenase [NAD(+)], cytoplasmic (GPD1, P21695); 1-acyl-sn-glycerol-3-phosphate acyltransferase alpha (AGPAT1, Q99943); Diacylglycerol O-acyltransferase 1 (DGAT1, O75907); Phosphatidate phosphatase LPIN1 (LPIN1, Q14693)

Metabolites
Coenzyme A; DG(22:0/20:4(8Z,11Z,14Z,17Z)/0:0); Dihomo-gamma-Linolenoyl-CoA; Dihydroxyacetone phosphate; Docosanoyl-CoA; Eicosatetraenoyl-CoA; Glycerol 3-phosphate; Hydrogen Ion; LPA(22:0/0:0); NAD; NADH; PA(22:0/20:4(8Z,11Z,14Z,17Z)); Phosphate; TG(22:0/20:4(8Z,11Z,14Z,17Z)/20:3(8Z,11Z,14Z)); Water

References
PMID 18238778, PMID 21873652, PMID 16214399, PMID 8944226, PMID 24549054, PMID 7772607, PMID 14702039, PMID 17974005